One subsystem of SRR9220460.asm1 (Gibbons-Lab/2021_microbiome_course_data), a genome-scale metabolic model of an organism or community that the file does not name: 66 reactions and 3 genes.
The model file names no subsystems; reactions are grouped by the subsystem or pathway that their identifiers have in BiGG, VMH, KEGG or MetaCyc, so a group may be only a fragment of its pathway.

1. N-Acetyl-D-glucosamine transport via diffusion (extracellular to periplasm)
   N-Acetyl-D-glucosamine [extracellular space] ⇌ N-Acetyl-D-glucosamine [periplasm]

2. Acetate transport via diffusion (extracellular to periplasm)
   Acetate [extracellular space] ⇌ Acetate [periplasm]

3. Adenine transport via diffusion (extracellular to periplasm)
   Adenine [extracellular space] ⇌ Adenine [periplasm]

4. AEP transport via diffusion extracellular to periplasm
   2-Aminoethylphosphonate [extracellular space] ⇌ 2-Aminoethylphosphonate [periplasm]

5. L-alanine transport via diffusion (extracellular to periplasm)
   L-Alanine [extracellular space] ⇌ L-Alanine [periplasm]

6. GlcNAc-anhMurNAc transport via diffusion (extracellular to periplasm)
   N-Acetyl-D-glucosamine(anhydrous)N-Acetylmuramic acid [extracellular space] ⇌ N-Acetyl-D-glucosamine(anhydrous)N-Acetylmuramic acid [periplasm]

7. Arbutin transport via diffusion (extracellular to periplasm)
   Arbutin [extracellular space] → Arbutin [periplasm]

8. L-arginine transport via diffusion (extracellular to periplasm)
   L-Arginine [extracellular space] ⇌ L-Arginine [periplasm]

9. L-aspartate transport via diffusion (extracellular to periplasm)
   L-Aspartate [extracellular space] ⇌ L-Aspartate [periplasm]

10. Butyrate transport via diffusion (extracellular to periplasm)
   Butyrate (n-C4:0) [extracellular space] ⇌ Butyrate (n-C4:0) [periplasm]

11. Cadmium (Cd+2) transport via diffusion (extracellular to periplasm)
   Cadmium [extracellular space] ⇌ Cadmium [periplasm]

12. Chitobiose transport via diffusion (extracellular to periplasm)
   N,N'-diacetylchitobiose [extracellular space] ⇌ N,N'-diacetylchitobiose [periplasm]

13. Cellobiose transport transport via diffusion extracellular to periplasm
   Cellobiose [extracellular space] ⇌ Cellobiose [periplasm]

14. CO2 transport via diffusion (extracellular to periplasm)
   CO2 [extracellular space] ⇌ CO2 [periplasm]
   Genes: none (spontaneous)

15. 1,5-Diaminopentane transport via diffusion (extracellular to periplasm)
   1,5-Diaminopentane [extracellular space] ⇌ 1,5-Diaminopentane [periplasm]

16. Decanoate transport via diffusion (extracellular to periplasm)
   Decanoate (n-C10:0) [extracellular space] ⇌ Decanoate (n-C10:0) [periplasm]

17. Iron (II) transport via diffusion (extracellular to periplasm)
   Fe2+ [extracellular space] ⇌ Fe2+ [periplasm]
   Genes: k141_52_6

18. Glycero-3-phosphocholine transport via diffusion (extracellular to periplasm)
   Sn-Glycero-3-phosphocholine [extracellular space] ⇌ Sn-Glycero-3-phosphocholine [periplasm]

19. Glycerophoglycerol transport via diffusion (extracellular to periplasm)
   Glycerophosphoglycerol [extracellular space] ⇌ Glycerophosphoglycerol [periplasm]

20. Glycero-3-phospho-1-inositol transport via diffusion (extracellular to periplasm)
   Sn-Glycero-3-phospho-1-inositol [extracellular space] ⇌ Sn-Glycero-3-phospho-1-inositol [periplasm]

21. Glycerophosphserine transport via diffusion (extracellular to periplasm)
   Glycerophosphoserine [extracellular space] ⇌ Glycerophosphoserine [periplasm]

22. Beta D-galactose transport via diffusion (extracellular to periplasm)
   Beta D-Galactose [extracellular space] ⇌ Beta D-Galactose [periplasm]

23. D-glucuronat transport via diffusion (extracellular to periplasm)
   D-Glucuronate [extracellular space] ⇌ D-Glucuronate [periplasm]

24. Glycerol-2-phosphate transport via diffusion (extracellular to periplasm)
   Glycerol 2-phosphate [extracellular space] ⇌ Glycerol 2-phosphate [periplasm]

25. H2O transport via diffusion (extracellular to periplasm)
   H2O [extracellular space] ⇌ H2O [periplasm]
   Genes: none (spontaneous)

26. Hydrogen transport via diffusion (extracellular to periplasm)
   Hydrogen [extracellular space] ⇌ Hydrogen [periplasm]
   Genes: k141_7_20 and k141_80_2

27. Hexanoate transport via diffusion (extracellular to periplasm)
   Hexanoate (n-C6:0) [extracellular space] ⇌ Hexanoate (n-C6:0) [periplasm]

28. L-isoleucine transport via diffusion (extracellular to periplasm)
   L-Isoleucine [extracellular space] ⇌ L-Isoleucine [periplasm]

29. L-alanyl-L-glutamate transport via diffusion (extracellular to periplasm)
   L-alanine-L-glutamate [extracellular space] ⇌ L-alanine-L-glutamate [periplasm]

30. Lactose transport via diffusion (extracellular to periplasm)
   Lactose [extracellular space] ⇌ Lactose [periplasm]

31. L-leucine transport via diffusion (extracellular to periplasm)
   L-Leucine [extracellular space] ⇌ L-Leucine [periplasm]

32. L-lysine transport via diffusion (extracellular to periplasm)
   L-Lysine [extracellular space] ⇌ L-Lysine [periplasm]

33. D-Malate transport via diffusion (extracellular to periplasm)
   D-Malate [extracellular space] ⇌ D-Malate [periplasm]

34. Methanol transport via diffusion (extracellular to periplasm)
   Methanol [extracellular space] ⇌ Methanol [periplasm]
   Genes: none (spontaneous)

35. D-methionine transport via diffusion (extracellular to periplasm)
   D-Methionine [extracellular space] ⇌ D-Methionine [periplasm]

36. L-methionine transport via diffusion (extracellular to periplasm)
   L-Methionine [extracellular space] ⇌ L-Methionine [periplasm]

37. Magnesium (Mg+2) transport via diffusion (extracellular to periplasm)
   Magnesium [extracellular space] ⇌ Magnesium [periplasm]

38. Molybdate transport via diffusion (extracellular to periplasm)
   Molybdate [extracellular space] ⇌ Molybdate [periplasm]

39. Ammonia transport via diffusion (extracellular to periplasm)
   Ammonium [extracellular space] ⇌ Ammonium [periplasm]
   Genes: none (spontaneous)

40. Nickel transport via diffusion (extracellular to periplasm)
   Nickel [extracellular space] ⇌ Nickel [periplasm]

41. Nitrate transport via diffusion (extracellular to periplasm)
   Nitrate [extracellular space] ⇌ Nitrate [periplasm]

42. Oxygen transport via diffusion (extracellular to periplasm)
   O2 [extracellular space] ⇌ O2 [periplasm]
   Genes: none (spontaneous)

43. Octanoate transport via diffusion (extracellular to periplasm)
   Octanoate (n-C8:0) [extracellular space] ⇌ Octanoate (n-C8:0) [periplasm]

44. Ornithine transport via diffusion (extracellular to periplasm)
   Ornithine [extracellular space] ⇌ Ornithine [periplasm]

45. Phenethylacetaldehyde transport via diffusion (extracellular to periplasm)
   Phenylacetaldehyde [extracellular space] ⇌ Phenylacetaldehyde [periplasm]

46. Phenethylamine transport via diffusion (extracellular to periplasm)
   Phenethylamine [extracellular space] ⇌ Phenethylamine [periplasm]

47. Propionate transport via diffusion
   Propionate (n-C3:0) [extracellular space] ⇌ Propionate (n-C3:0) [periplasm]

48. L-Prolinylglycine transport via diffusion (extracellular to periplasm)
   L-Prolinylglycine [extracellular space] ⇌ L-Prolinylglycine [periplasm]

49. L-proline transport via diffusion (extracellular to periplasm)
   L-Proline [extracellular space] ⇌ L-Proline [periplasm]

50. Putrescine transport via diffusion (extracellular to periplasm)
   Putrescine [extracellular space] ⇌ Putrescine [periplasm]

51. Pyridoxamine transport via diffusion (extracellular)
   Pyridoxamine [extracellular space] ⇌ Pyridoxamine [periplasm]

52. Raffinose transport transport via diffusion extracellular to periplasm
   Raffinose [extracellular space] ⇌ Raffinose [periplasm]

53. Ribose transport via diffusion (extracellular to periplasm)
   D-Ribose [extracellular space] ⇌ D-Ribose [periplasm]

54. Selenate transport via diffusion (extracellular to periplasm)
   Selenate [extracellular space] ⇌ Selenate [periplasm]

55. L-serine transport via diffusion (extracellular to periplasm)
   L-Serine [extracellular space] ⇌ L-Serine [periplasm]

56. Selenite transport via diffusion (extracellular to periplasm)
   Selenite [extracellular space] ⇌ Selenite [periplasm]

57. Sulfite transport via diffusion (extracellular to periplasm)
   Sulfite [extracellular space] ⇌ Sulfite [periplasm]

58. Sulfate transport via diffusion (extracellular to periplasm)
   Sulfate [extracellular space] ⇌ Sulfate [periplasm]

59. Sucrose transport transport via diffusion (extracellular to periplasm)
   Sucrose [extracellular space] ⇌ Sucrose [periplasm]

60. D-tartrate transport via diffusion (extracellular to periplasm)
   D-tartrate [extracellular space] ⇌ D-tartrate [periplasm]

61. Tartrate transport via diffusion (extracellular to periplasm)
   L-tartrate [extracellular space] ⇌ L-tartrate [periplasm]

62. Thiosulfate transport via diffusion (extracellular to periplasm)
   Thiosulfate [extracellular space] ⇌ Thiosulfate [periplasm]

63. Uracil transport via diffusion (extracellular to periplasm)
   Uracil [extracellular space] ⇌ Uracil [periplasm]

64. Urea transport via diffusion (extracellular to periplasm)
   Urea [extracellular space] ⇌ Urea [periplasm]

65. L-valine transport via diffusion (extracellular to periplasm)
   L-Valine [extracellular space] ⇌ L-Valine [periplasm]

66. D-xylose transport via diffusion (extracellular to periplasm)
   D-Xylose [extracellular space] ⇌ D-Xylose [periplasm]

Subsystem: Transport, Outer Membrane Porin